Tryptophan metabolism in Staphylococcus aureus M1533
Subsystem of AGORA2 Staphylococcus aureus M1533, a genome-scale metabolic model of Staphylococcus aureus M1533, version 2.01. It holds 9 reactions and 14 genes.

1. Acetyl Coenzyme A C-Acetyltransferase, EC 2.3.1.9
   2 Acetyl-CoA <-> Acetoacetyl-CoA + CoA  (cytosol)
   Genes: (UEI_RS04565 or UEI_RS16115 or UEI_RS16715) or (UEI_RS04565 or UEI_RS16715)

2. anthranilate synthase, EC 4.1.3.27
   chorismate + L-glutamine -> anthranilate + L-glutamate + H+ + Pyruvate  (cytosol)
   Genes: 1158501.3.867_1.peg or 1158501.3.868_2.peg

3. anthranilate phosphoribosyltransferase, EC 2.4.2.18
   anthranilate + 5-Phospho-alpha-D-ribose 1-diphosphate -> Diphosphate + N-(5-Phospho-D-ribosyl)anthranilate  (cytosol)
   Genes: 1158501.3.869_5.peg

4. phosphoribosylanthranilate isomerase, EC 5.3.1.24
   N-(5-Phospho-D-ribosyl)anthranilate <-> 1-(2-Carboxyphenylamino)-1-deoxy-D-ribulose 5-phosphate  (cytosol)
   Genes: 1158501.3.871_6.peg

5. indole-3-glycerol-phosphate synthase, EC 4.1.1.48
   1-(2-Carboxyphenylamino)-1-deoxy-D-ribulose 5-phosphate + H+ -> C-(3-Indolyl)-glycerol 3-phosphate + CO2 + H2O  (cytosol)
   Genes: 1158501.3.870_9.peg

6. tryptophan synthase (indoleglycerol phosphate), EC 4.2.1.20
   C-(3-Indolyl)-glycerol 3-phosphate + L-serine -> Glyceraldehyde 3-phosphate + H2O + L-tryptophan  (cytosol)
   Genes: 1158501.3.872_11.peg or 1158501.3.873_10.peg

7. (1S,2R)-1-C-(indol-3-yl)glycerol 3-phosphate, EC 4.2.1.20
   C-(3-Indolyl)-glycerol 3-phosphate <-> Glyceraldehyde 3-phosphate + Indole  (cytosol)
   Genes: UEI_RS08390 and UEI_RS08385

8. tryptophan synthase (indole), EC 4.2.1.122, 4.2.1.20
   Indole + L-serine -> H2O + L-tryptophan  (cytosol)
   Genes: UEI_RS08385 and UEI_RS08390

9. anthranilate synthase 2, EC 4.1.3.27
   chorismate + Ammonium -> anthranilate + H2O + H+ + Pyruvate  (cytosol)
   Genes: UEI_RS08365 and UEI_RS08360

Genes: UEI_RS04565, UEI_RS16115, UEI_RS16715, 1158501.3.869_5.peg, 1158501.3.867_1.peg, 1158501.3.868_2.peg, UEI_RS08365, UEI_RS08360, 1158501.3.870_9.peg, 1158501.3.871_6.peg, 1158501.3.872_11.peg, 1158501.3.873_10.peg, UEI_RS08385, UEI_RS08390